Pathway: Biosynthesis of cofactors - Bartonella tribocorum BM1374166
KEGG pathway btx01240
Organism: Bartonella tribocorum BM1374166 (Prokaryotes > Bacteria > Alphaproteobacteria > Bartonella)
The steps and any description are KEGG's general ones. This genome's genes are matched to them by orthology.
Class: Pathway map

[Pyrimidine ribonucleotide biosynthesis, UMP => UDP/UTP,CDP/CTP (module M00052, complete in this genome)]
(1) UMP <=> UDP. ATP + UMP <=> ADP + UDP (R00158, EC 2.7.4.22). Catalysed by uridylate kinase: pyrH (BM1374166_00852).
(2) UDP <=> UTP. ATP + UDP <=> ADP + UTP (R00156, EC 2.7.4.6). Catalysed by nucleoside-diphosphate kinase: ndk (BM1374166_00775).
(3) UTP => CTP. ATP + UTP + Ammonia <=> ADP + Orthophosphate + CTP (R00571, EC 6.3.4.2). Catalysed by CTP synthase: pyrG (BM1374166_00795). Alternatively: ATP + UTP + L-Glutamine + H2O <=> ADP + Orthophosphate + CTP + L-Glutamate (R00573, EC 6.3.4.2). Catalysed by CTP synthase: pyrG.
(4) CTP <=> CDP. ATP + CDP <=> ADP + CTP (R00570, EC 2.7.4.6). Catalysed by nucleoside-diphosphate kinase: ndk.

[Coenzyme A biosynthesis, pantothenate => CoA (module M00120, complete in this genome)]
(1) Pantothenate => D-4'-Phosphopantothenate. ATP + Pantothenate <=> ADP + D-4'-Phosphopantothenate (R03018, EC 2.7.1.33). Catalysed by type I pantothenate kinase: coaA (BM1374166_00206).
(2) D-4'-Phosphopantothenate => (R)-4'-Phosphopantothenoyl-L-cysteine. CTP + D-4'-Phosphopantothenate + L-Cysteine <=> CMP + Diphosphate + (R)-4'-Phosphopantothenoyl-L-cysteine (R04231, EC 6.3.2.5). Catalysed by phosphopantothenoylcysteine decarboxylase / phosphopantothenate---cysteine ligase: dfp (BM1374166_00035).
(3) (R)-4'-Phosphopantothenoyl-L-cysteine => Pantetheine 4'-phosphate. (R)-4'-Phosphopantothenoyl-L-cysteine <=> Pantetheine 4'-phosphate + CO2 (R03269, EC 4.1.1.36). Catalysed by phosphopantothenoylcysteine decarboxylase / phosphopantothenate---cysteine ligase: dfp.
(4) Pantetheine 4'-phosphate => Dephospho-CoA. ATP + Pantetheine 4'-phosphate <=> Diphosphate + Dephospho-CoA (R03035, EC 2.7.7.3). Catalysed by pantetheine-phosphate adenylyltransferase: coaD (BM1374166_01366).
(5) Dephospho-CoA => CoA. ATP + Dephospho-CoA <=> ADP + CoA (R00130, EC 2.7.1.24). Catalysed by dephospho-CoA kinase: coaE (BM1374166_00004).

[Adenine ribonucleotide biosynthesis, IMP => ADP,ATP (module M00049, complete in this genome)]
(1) IMP => N6-(1,2-Dicarboxyethyl)-AMP. GTP + IMP + L-Aspartate <=> GDP + Orthophosphate + N6-(1,2-Dicarboxyethyl)-AMP (R01135, EC 6.3.4.4). Catalysed by adenylosuccinate synthase: purA (BM1374166_00531).
(2) N6-(1,2-Dicarboxyethyl)-AMP => AMP. N6-(1,2-Dicarboxyethyl)-AMP <=> Fumarate + AMP (R01083, EC 4.3.2.2). Catalysed by adenylosuccinate lyase: purB (BM1374166_01283).
(3) AMP => ADP. ATP + AMP <=> 2 ADP (R00127, EC 2.7.4.3). Catalysed by adenylate kinase: adk (BM1374166_01421).
(4) ADP => ATP. ATP + NDP <=> ADP + Nucleoside triphosphate (R00331, EC 2.7.4.6). Catalysed by nucleoside-diphosphate kinase: ndk.

[C1-unit interconversion, prokaryotes (module M00140, complete in this genome)]
(1) Tetrahydrofolate => 5,10-Methylenetetrahydrofolate. 5,10-Methylenetetrahydrofolate + Glycine + H2O <=> Tetrahydrofolate + L-Serine (R00945, EC 2.1.2.1). Catalysed by glycine hydroxymethyltransferase: glyA (BM1374166_01251).
(2) 5,10-Methylenetetrahydrofolate <=> 5,10-Methenyltetrahydrofolate. 5,10-Methylenetetrahydrofolate + NADP+ <=> 5,10-Methenyltetrahydrofolate + NADPH (R01220, EC 1.5.1.5). Catalysed by methylenetetrahydrofolate dehydrogenase (NADP+) / methenyltetrahydrofolate cyclohydrolase: folD (BM1374166_00564).
(3) 5,10-Methenyltetrahydrofolate <=> 10-Formyltetrahydrofolate. 5,10-Methenyltetrahydrofolate + H2O <=> 10-Formyltetrahydrofolate + H+ (R01655, EC 3.5.4.9). Catalysed by methylenetetrahydrofolate dehydrogenase (NADP+) / methenyltetrahydrofolate cyclohydrolase: folD.
(4) 10-Formyltetrahydrofolate => Tetrahydrofolate. Tetrahydrofolate + Formate + ATP <=> ADP + Orthophosphate + 10-Formyltetrahydrofolate (R00943, EC 6.3.4.3). Catalysed by formate--tetrahydrofolate ligase: fhs (BM1374166_00128).

[Lipoic acid biosynthesis, plants and bacteria, octanoyl-ACP => dihydrolipoyl-E2/H (module M00881, complete in this genome)]
(1) Octanoyl-[acp] => [Lipoyl-carrier protein E2]-N6-octanoyl-L-lysine. Octanoyl-[acp] + Lipoyl-carrier protein E2 <=> [Lipoyl-carrier protein E2]-N6-octanoyl-L-lysine + Acyl-carrier protein (R12427, EC 2.3.1.181). Catalysed by lipoyl(octanoyl) transferase: lipB (BM1374166_01398).
(2) [Lipoyl-carrier protein E2]-N6-octanoyl-L-lysine => Enzyme N6-(dihydrolipoyl)lysine. [Lipoyl-carrier protein E2]-N6-octanoyl-L-lysine + [Fe-S] cluster scaffold protein carrying a [4Fe-4S]2+ cluster + 2 S-Adenosyl-L-methionine + 2 Reduced [2Fe-2S] ferredoxin + 8 H+ <=> Enzyme N6-(dihydrolipoyl)lysine + [Fe-S] cluster scaffold protein + 2 Hydrogen sulfide + 4 Fe2+ + 2 L-Methionine + 2 5'-Deoxyadenosine + 2 Oxidized [2Fe-2S] ferredoxin (R12423, EC 2.8.1.8). Catalysed by lipoyl synthase: lipA (BM1374166_00806).
(3) From the substrate of step 1: Octanoyl-[acp] => [Glycine cleavage system H]-N6-octanoyl-L-lysine. Octanoyl-[acp] + Glycine cleavage system H <=> [Glycine cleavage system H]-N6-octanoyl-L-lysine + Acyl-carrier protein (R12428, EC 2.3.1.181). Catalysed by lipoyl(octanoyl) transferase: lipB.
(4) [Glycine cleavage system H]-N6-octanoyl-L-lysine => Dihydrolipoylprotein. [Glycine cleavage system H]-N6-octanoyl-L-lysine + [Fe-S] cluster scaffold protein carrying a [4Fe-4S]2+ cluster + 2 S-Adenosyl-L-methionine + 2 Reduced [2Fe-2S] ferredoxin + 8 H+ <=> Dihydrolipoylprotein + [Fe-S] cluster scaffold protein + 2 Hydrogen sulfide + 4 Fe2+ + 2 L-Methionine + 2 5'-Deoxyadenosine + 2 Oxidized [2Fe-2S] ferredoxin (R12424, EC 2.8.1.8). Catalysed by lipoyl synthase: lipA.

[Glutathione biosynthesis, glutamate => glutathione (module M00118, complete in this genome)]
(1) L-Glutamate => gamma-L-Glutamyl-L-cysteine. ATP + L-Glutamate + L-Cysteine <=> ADP + Orthophosphate + gamma-L-Glutamyl-L-cysteine (R00894, EC 6.3.2.2). Catalysed by glutamate---cysteine ligase: gshA (BM1374166_00568).
(2) gamma-L-Glutamyl-L-cysteine => Glutathione. ATP + gamma-L-Glutamyl-L-cysteine + Glycine <=> ADP + Orthophosphate + Glutathione (R00497, EC 6.3.2.3). Catalysed by glutathione synthase: gshB (BM1374166_00241).

[Riboflavin biosynthesis, plants and bacteria, GTP => riboflavin/FMN/FAD (module M00125, partly present)]
(1) GTP => 2,5-Diamino-6-(5-phospho-D-ribosylamino)pyrimidin-4(3H)-one. GTP + 4 H2O <=> Formate + 2,5-Diamino-6-(5-phospho-D-ribosylamino)pyrimidin-4(3H)-one + 2 Orthophosphate (R00425, EC 3.5.4.25). Catalysed by 3,4-dihydroxy 2-butanone 4-phosphate synthase / GTP cyclohydrolase II: ribA (BM1374166_00604).
(2) 2,5-Diamino-6-(5-phospho-D-ribosylamino)pyrimidin-4(3H)-one => 5-Amino-6-(5'-phosphoribosylamino)uracil. 2,5-Diamino-6-(5-phospho-D-ribosylamino)pyrimidin-4(3H)-one + H2O <=> 5-Amino-6-(5'-phosphoribosylamino)uracil + Ammonia (R03459, EC 3.5.4.26). Catalysed by diaminohydroxyphosphoribosylaminopyrimidine deaminase / 5-amino-6-(5-phosphoribosylamino)uracil reductase: ribD (BM1374166_01249).
(3) 5-Amino-6-(5'-phosphoribosylamino)uracil => 5-Amino-6-(5'-phospho-D-ribitylamino)uracil. 5-Amino-6-(5'-phospho-D-ribitylamino)uracil + NADP+ <=> 5-Amino-6-(5'-phosphoribosylamino)uracil + NADPH + H+ (R03458, EC 1.1.1.193). Catalysed by diaminohydroxyphosphoribosylaminopyrimidine deaminase / 5-amino-6-(5-phosphoribosylamino)uracil reductase: ribD.
(4) 5-Amino-6-(5'-phospho-D-ribitylamino)uracil => 5-Amino-6-(1-D-ribitylamino)uracil. Reaction R07280. No gene is listed for this step.
(5) New starting compound: D-Ribulose 5-phosphate => L-3,4-Dihydroxybutan-2-one 4-phosphate. D-Ribulose 5-phosphate <=> L-3,4-Dihydroxybutan-2-one 4-phosphate + Formate (R07281, EC 4.1.99.12). Catalysed by 3,4-dihydroxy 2-butanone 4-phosphate synthase / GTP cyclohydrolase II: ribA.
(6) 5-Amino-6-(1-D-ribitylamino)uracil + L-3,4-Dihydroxybutan-2-one 4-phosphate => 6,7-Dimethyl-8-(D-ribityl)lumazine. 5-Amino-6-(1-D-ribitylamino)uracil + L-3,4-Dihydroxybutan-2-one 4-phosphate <=> 6,7-Dimethyl-8-(D-ribityl)lumazine + 2 H2O + Orthophosphate (R04457, EC 2.5.1.78). Catalysed by 6,7-dimethyl-8-ribityllumazine synthase: ribH (BM1374166_01247).
(7) 6,7-Dimethyl-8-(D-ribityl)lumazine => Riboflavin. 2 6,7-Dimethyl-8-(D-ribityl)lumazine <=> Riboflavin + 5-Amino-6-(1-D-ribitylamino)uracil (R00066, EC 2.5.1.9). Catalysed by riboflavin synthase: ribE (BM1374166_01248).
(8) Riboflavin => FMN. ATP + Riboflavin <=> ADP + FMN (R00549, EC 2.7.1.26). Catalysed by riboflavin kinase / FMN adenylyltransferase: ribF (BM1374166_01599).
(9) FMN => FAD. ATP + FMN <=> Diphosphate + FAD (R00161, EC 2.7.7.2). Catalysed by riboflavin kinase / FMN adenylyltransferase: ribF.

[Pimeloyl-ACP biosynthesis, BioC-BioH pathway, malonyl-ACP => pimeloyl-ACP (module M00572, partly present)]
(1) Malonyl-[acyl-carrier protein] => Malonyl-[acp] methyl ester. Reaction R09543. No gene is listed for this step.
(2) Malonyl-[acp] methyl ester => 3-Ketoglutaryl-[acp] methyl ester. Malonyl-[acp] methyl ester + Malonyl-[acyl-carrier protein] <=> 3-Ketoglutaryl-[acp] methyl ester + CO2 + Acyl-carrier protein (R10115, EC 2.3.1.179, 2.3.1.41). Catalysed by 3-oxoacyl-[acyl-carrier-protein] synthase I: fabB (BM1374166_00123); 3-oxoacyl-[acyl-carrier-protein] synthase II: fabF1 (BM1374166_00758), fabF2 (BM1374166_01260), fabF3 (BM1374166_01261).
(3) 3-Ketoglutaryl-[acp] methyl ester => 3-Hydroxyglutaryl-[acp] methyl ester. 3-Ketoglutaryl-[acp] methyl ester + NADPH + H+ <=> 3-Hydroxyglutaryl-[acp] methyl ester + NADP+ (R10116, EC 1.1.1.100). Catalysed by 3-oxoacyl-[acyl-carrier protein] reductase: fabG (BM1374166_00756).
(4) 3-Hydroxyglutaryl-[acp] methyl ester => Enoylglutaryl-[acp] methyl ester. 3-Hydroxyglutaryl-[acp] methyl ester <=> Enoylglutaryl-[acp] methyl ester + H2O (R10117, EC 4.2.1.59). Catalysed by 3-hydroxyacyl-[acyl-carrier-protein] dehydratase: fabZ (BM1374166_00858).
(5) Enoylglutaryl-[acp] methyl ester => Glutaryl-[acp] methyl ester. Enoylglutaryl-[acp] methyl ester + NADPH + H+ <=> Glutaryl-[acp] methyl ester + NADP+ (R10118, EC 1.3.1.10). Catalysed by enoyl-[acyl-carrier protein] reductase I: fabI1 (BM1374166_00122), fabI2 (BM1374166_00602).
(6) Glutaryl-[acp] methyl ester => 3-Ketopimeloyl-[acp] methyl ester. Glutaryl-[acp] methyl ester + Malonyl-[acyl-carrier protein] <=> 3-Ketopimeloyl-[acp] methyl ester + CO2 + Acyl-carrier protein (R10119, EC 2.3.1.179, 2.3.1.41). Catalysed by 3-oxoacyl-[acyl-carrier-protein] synthase I: fabB; 3-oxoacyl-[acyl-carrier-protein] synthase II: fabF1, fabF2, fabF3.
(7) 3-Ketopimeloyl-[acp] methyl ester => 3-Hydroxypimeloyl-[acp] methyl ester. 3-Ketopimeloyl-[acp] methyl ester + NADPH + H+ <=> 3-Hydroxypimeloyl-[acp] methyl ester + NADP+ (R10120, EC 1.1.1.100). Catalysed by 3-oxoacyl-[acyl-carrier protein] reductase: fabG.
(8) 3-Hydroxypimeloyl-[acp] methyl ester => Enoylpimeloyl-[acp] methyl ester. 3-Hydroxypimeloyl-[acp] methyl ester <=> Enoylpimeloyl-[acp] methyl ester + H2O (R10121, EC 4.2.1.59). Catalysed by 3-hydroxyacyl-[acyl-carrier-protein] dehydratase: fabZ.
(9) Enoylpimeloyl-[acp] methyl ester => Pimeloyl-[acyl-carrier protein] methyl ester. Enoylpimeloyl-[acp] methyl ester + NADPH + H+ <=> Pimeloyl-[acyl-carrier protein] methyl ester + NADP+ (R10122, EC 1.3.1.10). Catalysed by enoyl-[acyl-carrier protein] reductase I: fabI1, fabI2.
(10) Pimeloyl-[acyl-carrier protein] methyl ester => Pimeloyl-[acyl-carrier protein]. Reaction R09725. No gene is listed for this step.

[De novo pyrimidine biosynthesis, glutamine (+ PRPP) => UMP (module M00051, partly present)]
(1) L-Glutamine => Carbamoyl phosphate. 2 ATP + L-Glutamine + HCO3- + H2O <=> 2 ADP + Orthophosphate + L-Glutamate + Carbamoyl phosphate (R00575, EC 6.3.5.5). Catalysed by carbamoyl-phosphate synthase large subunit: carB (BM1374166_00699); carbamoyl-phosphate synthase small subunit: carA (BM1374166_01558).
(2) Carbamoyl phosphate => N-Carbamoyl-L-aspartate. Carbamoyl phosphate + L-Aspartate <=> Orthophosphate + N-Carbamoyl-L-aspartate (R01397, EC 2.1.3.2). Catalysed by aspartate carbamoyltransferase catalytic subunit: pyrB (BM1374166_01073).
(3) N-Carbamoyl-L-aspartate => (S)-Dihydroorotate. (S)-Dihydroorotate + H2O <=> N-Carbamoyl-L-aspartate (R01993, EC 3.5.2.3). Catalysed by dihydroorotase: pyrC1 (BM1374166_00736), pyrC2 (BM1374166_01072).
(4) (S)-Dihydroorotate => Orotate. (S)-Dihydroorotate + Quinone <=> Orotate + Hydroquinone (R01868, EC 1.3.5.2). Catalysed by dihydroorotate dehydrogenase: pyrD (BM1374166_00539).
(5) Orotate + 5-Phospho-alpha-D-ribose 1-diphosphate => Orotidine 5'-phosphate. Orotidine 5'-phosphate + Diphosphate <=> Orotate + 5-Phospho-alpha-D-ribose 1-diphosphate (R01870, EC 2.4.2.10). Catalysed by orotate phosphoribosyltransferase: pyrE (BM1374166_00724).
(6) Orotidine 5'-phosphate => UMP. Orotidine 5'-phosphate <=> UMP + CO2 (R00965, EC 4.1.1.23). Catalysed by orotidine-5'-phosphate decarboxylase: pyrF (BM1374166_01635).

[Ubiquinone biosynthesis, prokaryotes, chorismate (+ polyprenyl-PP) => ubiquinol (module M00117, partly present)]
(1) Chorismate <=> 4-Hydroxybenzoate. 4-Hydroxybenzoate + Pyruvate <=> Chorismate (R01302, EC 4.1.3.40). Catalysed by chorismate lyase: ubiC (BM1374166_01555).
(2) 4-Hydroxybenzoate + all-trans-Polyprenyl diphosphate => 4-Hydroxy-3-polyprenylbenzoate. all-trans-Polyprenyl diphosphate + 4-Hydroxybenzoate <=> 4-Hydroxy-3-polyprenylbenzoate + Diphosphate (R05000, EC 2.5.1.39). Catalysed by 4-hydroxybenzoate polyprenyltransferase: ubiA (BM1374166_00599).
(3) 4-Hydroxy-3-polyprenylbenzoate => 2-Polyprenylphenol. Reaction R04985. No gene is listed for this step.
(4) 2-Polyprenylphenol => 2-Polyprenyl-6-hydroxyphenol. Reaction R08768. No gene is listed for this step.
(5) 2-Polyprenyl-6-hydroxyphenol => 2-Polyprenyl-6-methoxyphenol. 2-Polyprenyl-6-hydroxyphenol + S-Adenosyl-L-methionine <=> 2-Polyprenyl-6-methoxyphenol + S-Adenosyl-L-homocysteine (R08769, EC 2.1.1.222). Catalysed by 2-polyprenyl-6-hydroxyphenyl methylase / 3-demethylubiquinone-9 3-methyltransferase: ubiG (BM1374166_00574).
(6) 2-Polyprenyl-6-methoxyphenol => 2-Methoxy-6-all-trans-polyprenyl-1,4-benzoquinol. 2-Polyprenyl-6-methoxyphenol + Oxygen <=> 2-Methoxy-6-all-trans-polyprenyl-1,4-benzoquinol + H2O (R12658, EC 1.14.13.-). Catalysed by 2-octaprenyl-6-methoxyphenol hydroxylase: ubiH (BM1374166_01108), BM1374166_02168.
(7) 2-Methoxy-6-all-trans-polyprenyl-1,4-benzoquinol => 5-Methoxy-2-methyl-3-(all-trans-polyprenyl)benzene-1,4-diol. S-Adenosyl-L-methionine + 2-Methoxy-6-all-trans-polyprenyl-1,4-benzoquinol <=> S-Adenosyl-L-homocysteine + 5-Methoxy-2-methyl-3-(all-trans-polyprenyl)benzene-1,4-diol (R09737, EC 2.1.1.201). Catalysed by demethylmenaquinone methyltransferase / 2-methoxy-6-polyprenyl-1,4-benzoquinol methylase: ubiE (BM1374166_00037).
(8) 5-Methoxy-2-methyl-3-(all-trans-polyprenyl)benzene-1,4-diol => 3-Demethylubiquinol. Reaction R12067. No gene is listed for this step.
(9) 3-Demethylubiquinol => Ubiquinol. S-Adenosyl-L-methionine + 3-Demethylubiquinol <=> S-Adenosyl-L-homocysteine + Ubiquinol (R12657, EC 2.1.1.64). Catalysed by 2-polyprenyl-6-hydroxyphenyl methylase / 3-demethylubiquinone-9 3-methyltransferase: ubiG.

[Pyridoxal phosphate biosynthesis, erythrose-4P => pyridoxal-P (module M00124, partly present)]
(1) D-Erythrose 4-phosphate <=> 4-Phospho-D-erythronate. Reaction R01825. No gene is listed for this step.
(2) 4-Phospho-D-erythronate <=> 2-Oxo-3-hydroxy-4-phosphobutanoate. Reaction R04210. No gene is listed for this step.
(3) 2-Oxo-3-hydroxy-4-phosphobutanoate <=> O-Phospho-4-hydroxy-L-threonine. O-Phospho-4-hydroxy-L-threonine + 2-Oxoglutarate <=> 2-Oxo-3-hydroxy-4-phosphobutanoate + L-Glutamate (R05085, EC 2.6.1.52). Catalysed by phosphoserine aminotransferase: serC (BM1374166_00530).
(4) O-Phospho-4-hydroxy-L-threonine => 2-Amino-3-oxo-4-phosphonooxybutyrate. O-Phospho-4-hydroxy-L-threonine + NAD+ <=> 2-Amino-3-oxo-4-phosphonooxybutyrate + NADH + H+ (R05681, EC 1.1.1.262). Catalysed by 4-hydroxythreonine-4-phosphate dehydrogenase: pdxA (BM1374166_00762).
(5) 2-Amino-3-oxo-4-phosphonooxybutyrate => 3-Amino-2-oxopropyl phosphate. 2-Amino-3-oxo-4-phosphonooxybutyrate <=> 3-Amino-2-oxopropyl phosphate + CO2 (R07406, EC 1.1.1.262). Catalysed by 4-hydroxythreonine-4-phosphate dehydrogenase: pdxA.
(6) 3-Amino-2-oxopropyl phosphate => Pyridoxine phosphate. 3-Amino-2-oxopropyl phosphate + 1-Deoxy-D-xylulose 5-phosphate <=> Pyridoxine phosphate + Orthophosphate + 2 H2O (R05838, EC 2.6.99.2). Catalysed by pyridoxine 5-phosphate synthase: pdxJ (BM1374166_01478).
(7) Pyridoxine phosphate => Pyridoxal phosphate. Pyridoxine phosphate + Oxygen <=> Hydrogen peroxide + Pyridoxal phosphate (R00278, EC 1.4.3.5). Catalysed by pyridoxamine 5'-phosphate oxidase: pdxH (BM1374166_00600).

[Thiamine biosynthesis, prokaryotes, AIR (+ DXP/glycine) => TMP/TPP (module M00895, partly present)]
(1) Sulfur-carrier protein => Adenylyl-[sulfur-carrier protein]. Reaction R07459. No gene is listed for this step.
(2) Adenylyl-[sulfur-carrier protein] => Thiocarboxy-[sulfur-carrier protein]. Reaction R07461. No gene is listed for this step.
(3) New starting compound: Glycine => Iminoglycine. Glycine + Oxygen <=> Iminoglycine + Hydrogen peroxide (R07463, EC 1.4.3.19). Catalysed by glycine oxidase: thiO (BM1374166_00708).
(4) 1-Deoxy-D-xylulose 5-phosphate + Iminoglycine + Thiocarboxy-[sulfur-carrier protein] => 2-[(2R,5Z)-2-Carboxy-4-methylthiazol-5(2H)-ylidene]ethyl phosphate. 1-Deoxy-D-xylulose 5-phosphate + Iminoglycine + Thiocarboxy-[sulfur-carrier protein] <=> 2-[(2R,5Z)-2-Carboxy-4-methylthiazol-5(2H)-ylidene]ethyl phosphate + Sulfur-carrier protein + 2 H2O (R10247, EC 2.8.1.10). Catalysed by thiazole synthase: thiG (BM1374166_00706).
(5) 2-[(2R,5Z)-2-Carboxy-4-methylthiazol-5(2H)-ylidene]ethyl phosphate => 2-(2-Carboxy-4-methylthiazol-5-yl)ethyl phosphate. Reaction R09977. No gene is listed for this step.
(6) New starting compound: Aminoimidazole ribotide => 4-Amino-2-methyl-5-(phosphooxymethyl)pyrimidine. Aminoimidazole ribotide + S-Adenosyl-L-methionine <=> 4-Amino-2-methyl-5-(phosphooxymethyl)pyrimidine + 5'-Deoxyadenosine + L-Methionine + Formate + CO (R03472, EC 4.1.99.17). Catalysed by phosphomethylpyrimidine synthase: thiC (BM1374166_00709).
(7) 4-Amino-2-methyl-5-(phosphooxymethyl)pyrimidine => 4-Amino-5-hydroxymethyl-2-methylpyrimidine diphosphate. ATP + 4-Amino-2-methyl-5-(phosphooxymethyl)pyrimidine <=> ADP + 4-Amino-5-hydroxymethyl-2-methylpyrimidine diphosphate (R04509, EC 2.7.4.7). Catalysed by hydroxymethylpyrimidine/phosphomethylpyrimidine kinase: thiD1 (BM1374166_00704), thiD2 (BM1374166_02293).
(8) 4-Amino-5-hydroxymethyl-2-methylpyrimidine diphosphate + 2-(2-Carboxy-4-methylthiazol-5-yl)ethyl phosphate => Thiamin monophosphate. 4-Amino-5-hydroxymethyl-2-methylpyrimidine diphosphate + 2-(2-Carboxy-4-methylthiazol-5-yl)ethyl phosphate <=> Thiamin monophosphate + Diphosphate + CO2 (R10712, EC 2.5.1.3). Catalysed by thiamine-phosphate pyrophosphorylase: thiE (BM1374166_00705), thiE2 (BM1374166_02082).
(9) Thiamin monophosphate => Thiamin diphosphate. Reaction R00617. No gene is listed for this step.

[Pantothenate biosynthesis, valine/L-aspartate => pantothenate (module M00119, partly present)]
(1) L-Valine <=> 3-Methyl-2-oxobutanoic acid. L-Valine + 2-Oxoglutarate <=> 3-Methyl-2-oxobutanoic acid + L-Glutamate (R01214, EC 2.6.1.42). Catalysed by branched-chain amino acid aminotransferase: ilvE (BM1374166_01310).
(2) 3-Methyl-2-oxobutanoic acid => 2-Dehydropantoate. 5,10-Methylenetetrahydrofolate + 3-Methyl-2-oxobutanoic acid + H2O <=> Tetrahydrofolate + 2-Dehydropantoate (R01226, EC 2.1.2.11). Catalysed by 3-methyl-2-oxobutanoate hydroxymethyltransferase: panB (BM1374166_00732).
(3) 2-Dehydropantoate => (R)-Pantoate. Reaction R02472. No gene is listed for this step.
(4) New starting compound: L-Aspartate => beta-Alanine. Reaction R00489. No gene is listed for this step.
(5) (R)-Pantoate + beta-Alanine => Pantothenate. ATP + (R)-Pantoate + beta-Alanine <=> AMP + Diphosphate + Pantothenate (R02473, EC 6.3.2.1). Catalysed by pantoate--beta-alanine ligase: panC (BM1374166_00731).

[Further reactions]
Hydrogenobyrinate a,c diamide => Cob(II)yrinate a,c diamide. Hydrogenobyrinate a,c diamide + Cobalt ion + ATP + H2O <=> Cob(II)yrinate a,c diamide + Orthophosphate + ADP + H+ (R05227, EC 6.6.1.2). Catalysed by cobaltochelatase CobS: cobS (BM1374166_02210); cobaltochelatase CobT: cobT2 (BM1374166_02211).
L-Glutamate => L-Glutamyl-tRNA(Glu). tRNA(Glu) + L-Glutamate + ATP <=> L-Glutamyl-tRNA(Glu) + Diphosphate + AMP (R05578, EC 6.1.1.17). Catalysed by glutamyl-tRNA synthetase: gltX (BM1374166_00868), gltX2 (BM1374166_00875).
Demethylmenaquinol => Menaquinol. Demethylmenaquinol + S-Adenosyl-L-methionine <=> Menaquinol + S-Adenosyl-L-homocysteine (R09736, EC 2.1.1.163). Catalysed by demethylmenaquinone methyltransferase / 2-methoxy-6-polyprenyl-1,4-benzoquinol methylase: ubiE.
Dimethylbenzimidazole => N1-(5-Phospho-alpha-D-ribosyl)-5,6-dimethylbenzimidazole. Nicotinate D-ribonucleotide + Dimethylbenzimidazole <=> Nicotinate + N1-(5-Phospho-alpha-D-ribosyl)-5,6-dimethylbenzimidazole + H+ (R04148, EC 2.4.2.21). Catalysed by nicotinate-nucleotide--dimethylbenzimidazole phosphoribosyltransferase: cobT (BM1374166_01061).
Nicotinate D-ribonucleotide => Deamino-NAD+. ATP + Nicotinate D-ribonucleotide <=> Diphosphate + Deamino-NAD+ (R03005, EC 2.7.7.18). Catalysed by nicotinate-nucleotide adenylyltransferase: nadD (BM1374166_00157).
Deamino-NAD+ => NAD+. ATP + Deamino-NAD+ + Ammonia <=> AMP + Diphosphate + NAD+ (R00189, EC 6.3.1.5). Catalysed by NAD+ synthase: nadE (BM1374166_00874).
Dihydropteroate => Dihydrofolate. ATP + Dihydropteroate + L-Glutamate <=> ADP + Orthophosphate + Dihydrofolate (R02237, EC 6.3.2.12, 6.3.2.17). Catalysed by dihydrofolate synthase / folylpolyglutamate synthase: folC (BM1374166_00032).
Dihydrofolate <=> Tetrahydrofolate. Tetrahydrofolate + NAD+ <=> Dihydrofolate + NADH + H+ (R00936, EC 1.5.1.3). Catalysed by dihydrofolate reductase: folA (BM1374166_01491).
Dihydrofolate <=> Tetrahydrofolate. Tetrahydrofolate + NADP+ <=> Dihydrofolate + NADPH + H+ (R00939, EC 1.5.1.3). Catalysed by dihydrofolate reductase: folA.
D-Glucose 1-phosphate => UDP-glucose. UTP + D-Glucose 1-phosphate <=> Diphosphate + UDP-glucose (R00289, EC 2.7.7.9). Catalysed by UTP--glucose-1-phosphate uridylyltransferase: galU (BM1374166_00172).
Thiamine => Thiamin diphosphate. ATP + Thiamine <=> AMP + Thiamin diphosphate (R00619, EC 2.7.6.2). Catalysed by thiamine pyrophosphokinase: BM1374166_02120.
3-Aminopropanal => beta-Alanine. 3-Aminopropanal + NAD+ + H2O <=> beta-Alanine + NADH + H+ (R00904, EC 1.2.1.3). Catalysed by aldehyde dehydrogenase (NAD+): aldA (BM1374166_00535).
Heme => Heme O. Heme + H2O + trans,trans-Farnesyl diphosphate <=> Heme O + Diphosphate (R07411, EC 2.5.1.141). Catalysed by heme o synthase: cyoE (BM1374166_00611).
Heme O => Heme A. Heme O + H2O + 2 Acceptor <=> Heme A + 2 Reduced acceptor (R07412, EC 1.17.99.9). Catalysed by heme a synthase: BM1374166_01253.
GTP => 7,8-Dihydroneopterin 3'-triphosphate. GTP + H2O <=> 7,8-Dihydroneopterin 3'-triphosphate + Formate (R00424, EC 3.5.4.16). Catalysed by GTP cyclohydrolase IA: folE (BM1374166_01236).
4-Methyl-5-(2-phosphooxyethyl)thiazole + 4-Amino-5-hydroxymethyl-2-methylpyrimidine diphosphate => Thiamin monophosphate. 4-Amino-5-hydroxymethyl-2-methylpyrimidine diphosphate + 4-Methyl-5-(2-phosphooxyethyl)thiazole <=> Diphosphate + Thiamin monophosphate (R03223, EC 2.5.1.3). Catalysed by thiamine-phosphate pyrophosphorylase: thiE, thiE2.
NAD+ => NADP+. ATP + NAD+ <=> ADP + NADP+ (R00104, EC 2.7.1.23). Catalysed by NAD+ kinase: ppnK (BM1374166_00877).
Dihydrofolate <=> Folate. Dihydrofolate + NAD+ <=> Folate + NADH + H+ (R02235, EC 1.5.1.3). Catalysed by dihydrofolate reductase: folA.
Folate => Tetrahydrofolate. Tetrahydrofolate + 2 NAD+ <=> Folate + 2 NADH + 2 H+ (R00937, EC 1.5.1.3). Catalysed by dihydrofolate reductase: folA.
Tetrahydrofolate <=> THF-L-glutamate. ATP + Tetrahydrofolate + L-Glutamate <=> ADP + Orthophosphate + THF-L-glutamate (R00942, EC 6.3.2.17). Catalysed by dihydrofolate synthase / folylpolyglutamate synthase: folC.
Folate => Tetrahydrofolate. Tetrahydrofolate + 2 NADP+ <=> Folate + 2 NADPH + 2 H+ (R00940, EC 1.5.1.3). Catalysed by dihydrofolate reductase: folA.
Dihydrofolate <=> Folate. Dihydrofolate + NADP+ <=> Folate + NADPH + H+ (R02236, EC 1.5.1.3). Catalysed by dihydrofolate reductase: folA.
4-Amino-5-hydroxymethyl-2-methylpyrimidine => 4-Amino-2-methyl-5-(phosphooxymethyl)pyrimidine. ATP + 4-Amino-5-hydroxymethyl-2-methylpyrimidine <=> ADP + 4-Amino-2-methyl-5-(phosphooxymethyl)pyrimidine (R03471, EC 2.7.1.49). Catalysed by hydroxymethylpyrimidine/phosphomethylpyrimidine kinase: thiD1, thiD2.
Enzyme N6-(dihydrolipoyl)lysine <=> Enzyme N6-(lipoyl)lysine. Enzyme N6-(dihydrolipoyl)lysine + NAD+ <=> Enzyme N6-(lipoyl)lysine + NADH + H+ (R07618, EC 1.8.1.4). Catalysed by dihydrolipoyl dehydrogenase: pdhD1 (BM1374166_00805), pdhD2 (BM1374166_02315).
L-Methionine => S-Adenosyl-L-methionine. Orthophosphate + Diphosphate + S-Adenosyl-L-methionine <=> ATP + L-Methionine + H2O (R00177, EC 2.5.1.6). Catalysed by S-adenosylmethionine synthetase: metK (BM1374166_00221).
Nicotinamide => Nicotinate. Nicotinamide + H2O <=> Nicotinate + Ammonia (R01268, EC 3.5.1.19). Catalysed by nicotinamidase/pyrazinamidase: pncA (BM1374166_01534).
Nicotinate => Nicotinate D-ribonucleotide. Nicotinate D-ribonucleotide + Diphosphate + ADP + Orthophosphate <=> Nicotinate + 5-Phospho-alpha-D-ribose 1-diphosphate + ATP + H2O + H+ (R01724, EC 6.3.4.21). Catalysed by nicotinate phosphoribosyltransferase: pncB (BM1374166_00079).
L-Cysteine => [Enzyme]-S-sulfanylcysteine. [Enzyme]-cysteine + L-Cysteine <=> [Enzyme]-S-sulfanylcysteine + L-Alanine (R07460, EC 2.8.1.7). Catalysed by cysteine desulfurase: nifS1 (BM1374166_01121).
7,8-Dihydrobiopterin => Tetrahydrobiopterin. Tetrahydrobiopterin + NADP+ <=> 7,8-Dihydrobiopterin + NADPH + H+ (R11765, EC 1.5.1.3). Catalysed by dihydrofolate reductase: folA.
THF-polyglutamate <=> THF-polyglutamate. ATP + THF-polyglutamate(n) + L-Glutamate <=> ADP + Orthophosphate + THF-polyglutamate(n+1) (R04241, EC 6.3.2.17). Catalysed by dihydrofolate synthase / folylpolyglutamate synthase: folC.

[Modules complete in this genome]
Adenine ribonucleotide biosynthesis, IMP => ADP,ATP (M00049)
Pyrimidine ribonucleotide biosynthesis, UMP => UDP/UTP,CDP/CTP (M00052)
C1-unit interconversion, prokaryotes (M00140)
Glutathione biosynthesis, glutamate => glutathione (M00118)
Coenzyme A biosynthesis, pantothenate => CoA (M00120)
Lipoic acid biosynthesis, plants and bacteria, octanoyl-ACP => dihydrolipoyl-E2/H (M00881)
